One subsystem of 1249653.3 (emmamglass/Bacterial_Pathogens_GENRE_Database), a genome-scale metabolic model of Ehrlichia chaffeensis str. Liberty: 11 reactions and 8 genes.
The model file names no subsystems; reactions are grouped by the subsystem or pathway that their identifiers have in BiGG, VMH, KEGG or MetaCyc, so a group may be only a fragment of its pathway.
Identifiers like syj:D082_18530 are KEGG genes, often of other species, which seem to stand in for this genome's matching genes.

1. beta-D-Glucose:NADP+ 1-oxoreductase, EC 1.1.1.119, 1.1.1.47
   beta-D-Glucose + NADP <=> Gluconolactone + NADPH + H+  (cytosol)
   Genes: syj:D082_18530

2. beta-D-Glucose:NAD+ 1-oxoreductase, EC 1.1.1.118, 1.1.1.47
   NAD + beta-D-Glucose <=> NADH + H+ + Gluconolactone  (cytosol)
   Genes: syj:D082_18530

3. 5-phosphoribose isomerase, EC 5.3.1.6
   ribose-5-phosphate <=> D-Ribulose5-phosphate  (cytosol)
   Genes: ech:ECH_0638

4. Erythrose-4-Phosphate Epimerase, EC 5.1.3.1
   D-Ribulose5-phosphate <=> D-Xylulose5-phosphate  (cytosol)
   Genes: ech:ECH_0082

5. Transketolase, EC 2.2.1.1
   D-Xylulose5-phosphate + alpha-D-Ribose 5-phosphate <=> Sedoheptulose7-phosphate + Glyceraldehyde3-phosphate  (cytosol)
   Genes: echj:ECHJAX_0658

6. D-Fructose 6-phosphate:D-glyceraldehyde-3-phosphate glycolaldehyde transferase, EC 2.2.1.1
   D-Xylulose5-phosphate + D-Erythrose4-phosphate <=> Glyceraldehyde3-phosphate + 6-O-phosphonato-beta-D-fructofuranose  (cytosol)
   Genes: echj:ECHJAX_0658

7. 2-Deoxy-D-Ribose-5-Phosphate Acetaldehyde-Lyase (D-Glyceraldehyde-3-Phosphate-Forming), EC 4.1.2.4
   deoxyribose-5-phosphate <=> Acetaldehyde + Glyceraldehyde3-phosphate  (cytosol)
   Genes: tid:Thein_0176

8. Transaldolase, EC 2.2.1.2
   Glyceraldehyde3-phosphate + Sedoheptulose7-phosphate <=> D-fructose-6-phosphate + D-Erythrose4-phosphate  (cytosol)
   Genes: ech:ECH_0575

9. 5-phosphoribose pyrophosphorylase, EC 2.7.6.1
   ATP + ribose-5-phosphate <=> PRPP + AMP + H+  (cytosol)
   Genes: ech:ECH_1024

10. ATP:D-ribose-5-phosphate diphosphotransferase, EC 2.7.6.1
   ATP + alpha-D-Ribose 5-phosphate <=> AMP + H+ + PRPP  (cytosol)

11. Phosphoglucomutase, EC 5.4.2.2, 5.4.2.7
   Ribose 1-phosphate <=> alpha-D-Ribose 5-phosphate  (cytosol)
   Genes: scou:SCORR_v1c07590

Subsystem: Pentose phosphate pathway